One subsystem of AGORA2 Porphyromonadaceae nov ERR2221201, a genome-scale metabolic model of Porphyromonadaceae nov ERR2221201, version 2.01: 7 reactions and 7 genes.
Reactions are grouped by the subsystem they have in other AGORA2 strains.

1. 4-amino-5-hydroxymethyl-2-methylpyrimidine synthetase
   5-amino-1-(5-phospho-D-ribosyl)imidazole + H2O -> 4-Amino-5-hydroxymethyl-2-methylpyrimidine + glycolaldehyde + 0.5 O2 + phosphate  (cytoplasm)
   Genes: ERR2221201.contigs.RAST.CDS.2371

2. hydroxymethylpyrimidine kinase (ATP), EC 2.7.1.49
   4-Amino-5-hydroxymethyl-2-methylpyrimidine + ATP -> 4-Amino-2-methyl-5-phosphomethylpyrimidine + ADP + H+  (cytoplasm)
   Genes: ERR2221201.contigs.RAST.CDS.2376

3. phosphomethylpyrimidine kinase, EC 2.7.4.7
   4-Amino-2-methyl-5-phosphomethylpyrimidine + ATP -> 2-Methyl-4-amino-5-hydroxymethylpyrimidine diphosphate + ADP  (cytoplasm)
   Genes: ERR2221201.contigs.RAST.CDS.2376

4. thiamine-phosphate diphosphorylase, EC 2.5.1.3
   2-Methyl-4-amino-5-hydroxymethylpyrimidine diphosphate + 4-Methyl-5-(2-phosphoethyl)-thiazole + H+ -> Diphosphate + Thiamin monophosphate  (cytoplasm)
   Genes: ERR2221201.contigs.RAST.CDS.2373 or ERR2221201.contigs.RAST.CDS.2374

5. thiamine-phosphate kinase, EC 2.7.4.16
   ATP + Thiamin monophosphate -> ADP + Thiamine diphosphate  (cytoplasm)
   Genes: ERR2221201.contigs.RAST.CDS.2402

6. 4-amino-2-methyl-5-phosphomethylpyrimidine synthetase
   5-amino-1-(5-phospho-D-ribosyl)imidazole + H2O + NAD+ -> 4-Amino-2-methyl-5-phosphomethylpyrimidine + 2 Formate + 3 H+ + NADH  (cytoplasm)

7. thiazole phosphate synthesis
   ATP + L-cysteine + 1-deoxy-D-xylulose 5-phosphate + L-tyrosine -> 4-Hydroxy-benzyl alcohol + 4-Methyl-5-(2-phosphoethyl)-thiazole + L-alanine + AMP + CO2 + H2O + H+ + Diphosphate  (cytoplasm)
   Genes: unknown genes and ERR2221201.contigs.RAST.CDS.2372 and ERR2221201.contigs.RAST.CDS.2121 and unknown gene

Subsystem: Thiamine metabolism